# Biosynthesis of secondary metabolites - Streptomyces lincolnensis (part 2 of 3)
KEGG pathway sls01110
Organism: Streptomyces lincolnensis (Prokaryotes > Bacteria > Actinomycetota > Streptomyces)
Genes are placed on KEGG's reference pathway by orthology. The organism may not use every step.

[Grixazone biosynthesis, aspartate 4-semialdehyde => grixazone B (module M00905, partly present)]
2. 2-Amino-4,5-dihydroxy-6-oxo-7-(phosphooxy)heptanoate <=> 3-Amino-4-hydroxybenzoate. 2-Amino-4,5-dihydroxy-6-oxo-7-(phosphooxy)heptanoate <=> 3-Amino-4-hydroxybenzoate + Orthophosphate + 2 H2O (R10469, EC 4.1.99.20). Catalysed by 3-amino-4-hydroxybenzoic acid synthase: SLINC_4427, SLINC_5464.
3. 3-Amino-4-hydroxybenzoate <=> Grixazone B. Reaction R10720. No gene is listed for this step.

[Further reactions]
- Malonyl-CoA <=> 3,5,7,9,11,13,15-Heptaoxo-hexadecanoyl-[acp]. 8 Malonyl-CoA + Acyl-carrier protein <=> 3,5,7,9,11,13,15-Heptaoxo-hexadecanoyl-[acp] + 8 CO2 + 8 CoA (R09258, EC 2.3.1.-). Catalysed by minimal PKS ketosynthase (KS/KS alpha): SLINC_6895; minimal PKS chain-length factor (CLF/KS beta): SLINC_6894; minimal PKS acyl carrier protein: SLINC_6893.
- 3,5,7,9,11,13,15-Heptaoxo-hexadecanoyl-[acp] <=> 7,9,12-Octaketide intermediate 1 (R09259). Catalysed by minimal PKS ketosynthase (KS/KS alpha): SLINC_6895; minimal PKS chain-length factor (CLF/KS beta): SLINC_6894; minimal PKS acyl carrier protein: SLINC_6893.
- 7,9,12-Octaketide intermediate 1 <=> 7,9,12-Octaketide intermediate 2. 7,9,12-Octaketide intermediate 1 + NADPH + H+ <=> 7,9,12-Octaketide intermediate 2 + NADP+ (R09262, EC 1.1.1.-). Catalysed by ketoreductase: SLINC_6892.
- 7,9,12-Octaketide intermediate 2 <=> 7,9,12-Octaketide intermediate 3. 7,9,12-Octaketide intermediate 2 <=> 7,9,12-Octaketide intermediate 3 + 2 H2O (R09265, EC 4.2.1.-). Catalysed by aromatase: SLINC_6891.
- Malonamoyl-[acyl-carrier protein] + Malonyl-CoA <=> 18-Carbamoyl-3,5,7,9,11,13,15,17-octaoxooctadecanoyl-[acp]. Malonamoyl-[acyl-carrier protein] + 8 Malonyl-CoA <=> 18-Carbamoyl-3,5,7,9,11,13,15,17-octaoxooctadecanoyl-[acp] + 8 CO2 + 8 CoA (R11516, EC 2.3.1.260). Catalysed by minimal PKS ketosynthase (KS/KS alpha): SLINC_6895; minimal PKS chain-length factor (CLF/KS beta): SLINC_6894; minimal PKS acyl carrier protein: SLINC_6893.
- 18-Carbamoyl-3,5,7,9,11,13,15,17-octaoxooctadecanoyl-[acp] <=> C-9 Reduced nonaketamide. 18-Carbamoyl-3,5,7,9,11,13,15,17-octaoxooctadecanoyl-[acp] + NADPH + H+ <=> C-9 Reduced nonaketamide + NADP+ (R06642, EC 1.1.1.-). Catalysed by ketoreductase: SLINC_6892.
- Malonyl-CoA <=> 3,5,7,9,11,13,15,17,19-Nonaoxo-eicosanoyl-[acp]. 10 Malonyl-CoA + Acyl-carrier protein <=> 3,5,7,9,11,13,15,17,19-Nonaoxo-eicosanoyl-[acp] + 10 CO2 + 10 CoA (R06643, EC 2.3.1.235, 2.3.1.-). Catalysed by minimal PKS ketosynthase (KS/KS alpha): SLINC_6895; minimal PKS chain-length factor (CLF/KS beta): SLINC_6894; minimal PKS acyl carrier protein: SLINC_6893.
- 7,9,12-Decaketide intermediate 1 <=> 7,9,12-Decaketide intermediate 2. 7,9,12-Decaketide intermediate 1 + NADPH + H+ <=> 7,9,12-Decaketide intermediate 2 + NADP+ (R09263, EC 1.1.1.-). Catalysed by ketoreductase: SLINC_6892.
- OPC8-CoA <=> trans-2-Enoyl-OPC8-CoA. OPC8-CoA + FAD <=> trans-2-Enoyl-OPC8-CoA + FADH2 (R07888, EC 1.3.3.6). Catalysed by acyl-CoA oxidase: SLINC_0275, SLINC_0930.
- 3-Oxo-OPC8-CoA <=> OPC6-CoA. OPC6-CoA + Acetyl-CoA <=> CoA + 3-Oxo-OPC8-CoA (R07891, EC 2.3.1.16). Catalysed by acetyl-CoA acyltransferase: SLINC_1511, SLINC_2347, SLINC_2674, SLINC_6407.
- OPC6-CoA <=> trans-2-Enoyl-OPC6-CoA. OPC6-CoA + FAD <=> trans-2-Enoyl-OPC6-CoA + FADH2 (R07892, EC 1.3.3.6). Catalysed by acyl-CoA oxidase: SLINC_0275, SLINC_0930.
- 3-Oxo-OPC6-CoA <=> OPC4-CoA. OPC4-CoA + Acetyl-CoA <=> CoA + 3-Oxo-OPC6-CoA (R07895, EC 2.3.1.16). Catalysed by acetyl-CoA acyltransferase: SLINC_1511, SLINC_2347, SLINC_2674, SLINC_6407.
- OPC4-CoA <=> trans-2-Enoyl-OPC4-CoA. OPC4-CoA + FAD <=> trans-2-Enoyl-OPC4-CoA + FADH2 (R07896, EC 1.3.3.6). Catalysed by acyl-CoA oxidase: SLINC_0275, SLINC_0930.
- 3-Oxo-OPC4-CoA <=> (+)-7-Isojasmonic acid CoA. (+)-7-Isojasmonic acid CoA + Acetyl-CoA <=> CoA + 3-Oxo-OPC4-CoA (R07899, EC 2.3.1.16). Catalysed by acetyl-CoA acyltransferase: SLINC_1511, SLINC_2347, SLINC_2674, SLINC_6407.
- Geranylgeranyl diphosphate <=> Prephytoene diphosphate. 2 Geranylgeranyl diphosphate <=> Diphosphate + Prephytoene diphosphate (R02065, EC 2.5.1.32). Catalysed by 15-cis-phytoene synthase: SLINC_7197.
- Prephytoene diphosphate <=> 15-cis-Phytoene. Prephytoene diphosphate <=> Diphosphate + 15-cis-Phytoene (R04218, EC 2.5.1.32). Catalysed by 15-cis-phytoene synthase: SLINC_7197.
- Acetyl-CoA <=> Acetoacetyl-CoA. 2 Acetyl-CoA <=> CoA + Acetoacetyl-CoA (R00238, EC 2.3.1.16, 2.3.1.9). Catalysed by acetyl-CoA C-acetyltransferase: SLINC_0573, SLINC_3505, SLINC_5788, SLINC_7163; acetyl-CoA acyltransferase: SLINC_1511, SLINC_2347, SLINC_2674, SLINC_6407.
- trans-Anhydromevalonate 5-phosphate <=> Isopentenyl phosphate. trans-Anhydromevalonate 5-phosphate <=> Isopentenyl phosphate + CO2 (R12895, EC 4.1.1.126). Catalysed by flavin prenyltransferase: SLINC_4905.
- Chorismate <=> 2-Amino-2-deoxyisochorismate. 2-Amino-2-deoxyisochorismate + L-Glutamate <=> Chorismate + L-Glutamine (R08956, EC 2.6.1.86). Catalysed by 2-amino-4-deoxychorismate synthase: SLINC_2449, SLINC_5461.
- 2-Amino-2-deoxyisochorismate <=> (5S,6S)-6-Amino-5-hydroxycyclohexa-1,3-diene-1-carboxylate. 2-Amino-2-deoxyisochorismate + H2O <=> (5S,6S)-6-Amino-5-hydroxycyclohexa-1,3-diene-1-carboxylate + Pyruvate (R11463, EC 3.3.2.15). Catalysed by trans-2,3-dihydro-3-hydroxyanthranilic acid synthase: SLINC_5468.
- (5S,6S)-6-Amino-5-hydroxycyclohexa-1,3-diene-1-carboxylate <=> (1R,6S)-6-Amino-5-oxocyclohex-2-ene-1-carboxylate (R09707, EC 5.3.3.17). Catalysed by trans-2,3-dihydro-3-hydroxyanthranilate isomerase: SLINC_0257.
- 2-Phosphoglycolate <=> Glycolate. 2-Phosphoglycolate + H2O <=> Glycolate + Orthophosphate (R01334, EC 3.1.3.18). Catalysed by phosphoglycolate phosphatase: SLINC_3827.
- Glycolate + Oxygen <=> Glyoxylate + Hydrogen peroxide (R00475, EC 1.1.3.15). Catalysed by glycolate dehydrogenase FAD-linked subunit: SLINC_0825, SLINC_3326.
- Hydrogen peroxide <=> Oxygen. 2 Hydrogen peroxide <=> Oxygen + 2 H2O (R00009, EC 1.11.1.6). Catalysed by catalase: SLINC_6932, SLINC_7999.
- Glyoxylate + L-Glutamate <=> 2-Oxoglutarate + Glycine. Glycine + 2-Oxoglutarate <=> Glyoxylate + L-Glutamate (R00372, EC 2.6.1.-). Catalysed by 2-aminoadipate transaminase: SLINC_4840.
- Glycine <=> L-Serine. 5,10-Methylenetetrahydrofolate + Glycine + H2O <=> Tetrahydrofolate + L-Serine (R00945, EC 2.1.2.1). Catalysed by glycine hydroxymethyltransferase: SLINC_5211, SLINC_5755, SLINC_5901, SLINC_8176.
- Glycine <=> Ammonia. Glycine + Tetrahydrofolate + NAD+ <=> 5,10-Methylenetetrahydrofolate + Ammonia + CO2 + NADH + H+ (R01221, EC 1.4.1.27). Catalysed by glycine cleavage system P protein (glycine dehydrogenase): SLINC_1559; dihydrolipoyl dehydrogenase: SLINC_0022, SLINC_0678, SLINC_2514; glycine cleavage system T protein (aminomethyltransferase): SLINC_5903; glycine cleavage system H protein: SLINC_5902.
- Demethylmenaquinol <=> Menaquinol. Demethylmenaquinol + S-Adenosyl-L-methionine <=> Menaquinol + S-Adenosyl-L-homocysteine (R09736, EC 2.1.1.163). Catalysed by demethylmenaquinone methyltransferase / 2-methoxy-6-polyprenyl-1,4-benzoquinol methylase: SLINC_4936.
- D-Fructose 6-phosphate <=> D-Mannose 6-phosphate. D-Mannose 6-phosphate <=> D-Fructose 6-phosphate (R00772, EC 5.3.1.8). Catalysed by mannose-6-phosphate isomerase: SLINC_3431.
- D-Mannose 6-phosphate <=> D-Mannose 1-phosphate (R01818, EC 5.4.2.8). Catalysed by phosphomannomutase: SLINC_3434, SLINC_5300; mannose-1-phosphate guanylyltransferase / phosphomannomutase: SLINC_1569.
- D-Mannose 1-phosphate <=> GDP-mannose. GTP + D-Mannose 1-phosphate <=> Diphosphate + GDP-mannose (R00885, EC 2.7.7.13). Catalysed by mannose-1-phosphate guanylyltransferase: SLINC_3444; mannose-1-phosphate guanylyltransferase / phosphomannomutase: SLINC_1569.
- L-Galactose <=> L-Galactono-1,4-lactone. L-Galactose + NAD+ <=> L-Galactono-1,4-lactone + NADH + H+ (R07675, EC 1.1.1.122). Catalysed by D-threo-aldose 1-dehydrogenase: SLINC_7364.
- Glycine <=> 5-Aminolevulinate. Succinyl-CoA + Glycine <=> 5-Aminolevulinate + CoA + CO2 (R00830, EC 2.3.1.37). Catalysed by 5-aminolevulinate synthase: SLINC_6346.
- Anthranilate <=> Anthraniloyl-CoA. ATP + Anthranilate + CoA <=> AMP + Diphosphate + Anthraniloyl-CoA (R00982, EC 6.2.1.32). Catalysed by 2-aminobenzoate-CoA ligase: SLINC_6364.
- Anthraniloyl-CoA <=> 2-Methylquinolin-4-ol. Anthraniloyl-CoA + 2 Malonyl-CoA <=> 2-Methylquinolin-4-ol + 3 CO2 + 3 CoA (R12049, EC 2.3.1.-). Catalysed by acyl carrier protein: SLINC_0386, SLINC_0926, SLINC_2733, SLINC_4425, SLINC_8315, SLINC_8367, SLINC_8499.
- Indoleglycerol phosphate <=> Indole. Indoleglycerol phosphate <=> Indole + D-Glyceraldehyde 3-phosphate (R02340, EC 4.2.1.20). Catalysed by tryptophan synthase alpha chain: SLINC_2365; tryptophan synthase beta chain: SLINC_2366.
- L-Methionine <=> S-Adenosyl-L-methionine. Orthophosphate + Diphosphate + S-Adenosyl-L-methionine <=> ATP + L-Methionine + H2O (R00177, EC 2.5.1.6). Catalysed by S-adenosylmethionine synthetase: SLINC_1658, SLINC_5446.
- L-4-Hydroxyphenylglycine + L-Arginine + L-Serine <=> Nocardicin G. 5 ATP + 3 L-4-Hydroxyphenylglycine + L-Arginine + L-Serine + H2O <=> 5 AMP + 5 Diphosphate + Nocardicin G + L-4-Hydroxyphenylglycyl-L-arginine (R10880). Catalysed by MbtH protein: SLINC_0741, SLINC_4871, SLINC_7026.
- O-Phospho-L-serine <=> N-[(2S)-2-Amino-2-carboxyethyl]-L-glutamate. O-Phospho-L-serine + L-Glutamate <=> N-[(2S)-2-Amino-2-carboxyethyl]-L-glutamate + Orthophosphate (R11705, EC 2.5.1.140). Catalysed by N-(2-amino-2-carboxyethyl)-L-glutamate synthase: SLINC_6601.
- Octaketide bicyclic intermediate <=> (S)-Chiral alcohol. Octaketide bicyclic intermediate + NADPH + H+ <=> (S)-Chiral alcohol + NADP+ (R09306, EC 1.1.1.-). Catalysed by ketoreductase RED1: SLINC_8479.
- (S)-Chiral alcohol <=> (S)-Hemiketal (R09307). Catalysed by ketoreductase RED1: SLINC_8479.
- (S)-Hemiketal <=> (S)-DNPA. (S)-Hemiketal <=> (S)-DNPA + H2O (R09308, EC 4.2.1.-). Catalysed by ketoreductase RED1: SLINC_8479.
- dTDP-3,4-dioxo-2,6-dideoxy-D-glucose <=> dTDP-4-oxo-2,6-dideoxy-D-glucose. dTDP-3,4-dioxo-2,6-dideoxy-D-glucose + NADPH + H+ <=> dTDP-4-oxo-2,6-dideoxy-D-glucose + NADP+ (R05526, EC 1.1.1.384). Catalysed by dTDP-3,4-didehydro-2,6-dideoxy-alpha-D-glucose 3-reductase: SLINC_8305.
- L-Aspartate <=> (2S)-2-Nitrobutanedioate. L-Aspartate + 3 NADPH + 3 H+ + 3 Oxygen <=> (2S)-2-Nitrobutanedioate + 3 NADP+ + 4 H2O (R12907, EC 1.14.13.248). Catalysed by L-aspartate N-monooxygenase (nitrosuccinate-forming): SLINC_2692.
- 2,7-Dihydroxy-5-methyl-1-naphthoate <=> 2-Hydroxy-7-methoxy-5-methyl-1-naphthoate. S-Adenosyl-L-methionine + 2,7-Dihydroxy-5-methyl-1-naphthoate <=> S-Adenosyl-L-homocysteine + 2-Hydroxy-7-methoxy-5-methyl-1-naphthoate (R10963, EC 2.1.1.303). Catalysed by 2,7-dihydroxy-5-methyl-1-naphthoate 7-O-methyltransferase: SLINC_1337, SLINC_5831.
- (S)-beta-Tyrosyl-[pcp] <=> (S)-3-Chloro-beta-tyrosyl-[pcp]. (S)-beta-Tyrosyl-[pcp] + FADH2 + Cl- + Oxygen + H+ <=> (S)-3-Chloro-beta-tyrosyl-[pcp] + FAD + 2 H2O (R11368, EC 1.14.19.-). Catalysed by FAD-dependent halogenase: SLINC_7264.
- (R)-2-Aza-beta-tyrosyl-[pcp] <=> (R)-2-Aza-3-chloro-beta-tyrosyl-[pcp]. (R)-2-Aza-beta-tyrosyl-[pcp] + FADH2 + Cl- + Oxygen + H+ <=> (R)-2-Aza-3-chloro-beta-tyrosyl-[pcp] + FAD + 2 H2O (R11393, EC 1.14.19.-). Catalysed by FAD-dependent halogenase: SLINC_7264.
- Fe-coproporphyrin III <=> Heme. Fe-coproporphyrin III + 2 Hydrogen peroxide <=> Heme + 2 CO2 + 4 H2O (R11522, EC 1.3.98.5). Catalysed by hydrogen peroxide-dependent heme synthase: SLINC_6446.
- L-Arogenate <=> L-Phenylalanine. L-Arogenate <=> L-Phenylalanine + H2O + CO2 (R00691, EC 4.2.1.51). Catalysed by prephenate dehydratase: SLINC_4196, SLINC_8265.
- 3-Dehydroshikimate <=> 3,4-Dihydroxybenzoate. 3-Dehydroshikimate <=> 3,4-Dihydroxybenzoate + H2O (R01627, EC 4.2.1.118). Catalysed by 3-dehydroshikimate dehydratase: SLINC_7057.
- trans,trans-Farnesyl diphosphate <=> di-trans,poly-cis-Undecaprenyl diphosphate. trans,trans-Farnesyl diphosphate + 8 Isopentenyl diphosphate <=> di-trans,poly-cis-Undecaprenyl diphosphate + 8 Diphosphate (R06447, EC 2.5.1.31). Catalysed by undecaprenyl diphosphate synthase: SLINC_2900.
- trans,trans-Farnesyl diphosphate <=> (1E,4S,5E,7R)-Germacra-1(10),5-dien-11-ol. trans,trans-Farnesyl diphosphate + H2O <=> (1E,4S,5E,7R)-Germacra-1(10),5-dien-11-ol + Diphosphate (R07647, EC 4.2.3.22). Catalysed by germacradienol/geosmin synthase: SLINC_6548.
- (1E,4S,5E,7R)-Germacra-1(10),5-dien-11-ol <=> Geosmin. (1E,4S,5E,7R)-Germacra-1(10),5-dien-11-ol + H2O <=> Geosmin + Acetone (R09487, EC 4.1.99.16). Catalysed by germacradienol/geosmin synthase: SLINC_6548.
- trans,trans-Farnesyl diphosphate <=> (+)-epi-Isozizaene. trans,trans-Farnesyl diphosphate <=> (+)-epi-Isozizaene + Diphosphate (R07830, EC 4.2.3.37). Catalysed by epi-isozizaene synthase: SLINC_5614.
- Links (+)-epi-Isozizaene and (5S)-Albaflavenol. (+)-epi-Isozizaene + 2 Reduced [2Fe-2S] ferredoxin + 2 H+ + Oxygen <=> (5S)-Albaflavenol + 2 Oxidized [2Fe-2S] ferredoxin + H2O (R08851, EC 1.14.15.39). Catalysed by epi-isozizaene 5-monooxygenase / beta-farnesene synthase: SLINC_5615.
- Links (5S)-Albaflavenol and Albaflavenone. (5S)-Albaflavenol + 2 Reduced [2Fe-2S] ferredoxin + 2 H+ + Oxygen <=> Albaflavenone + 2 Oxidized [2Fe-2S] ferredoxin + 2 H2O (R08852, EC 1.14.15.39). Catalysed by epi-isozizaene 5-monooxygenase / beta-farnesene synthase: SLINC_5615.
- Links (+)-epi-Isozizaene and (5R)-Albaflavenol. (+)-epi-Isozizaene + 2 Reduced [2Fe-2S] ferredoxin + 2 H+ + Oxygen <=> (5R)-Albaflavenol + 2 Oxidized [2Fe-2S] ferredoxin + H2O (R08853, EC 1.14.15.39). Catalysed by epi-isozizaene 5-monooxygenase / beta-farnesene synthase: SLINC_5615.
- Links (5R)-Albaflavenol and Albaflavenone. (5R)-Albaflavenol + 2 Reduced [2Fe-2S] ferredoxin + 2 H+ + Oxygen <=> Albaflavenone + 2 Oxidized [2Fe-2S] ferredoxin + 2 H2O (R08854, EC 1.14.15.39). Catalysed by epi-isozizaene 5-monooxygenase / beta-farnesene synthase: SLINC_5615.
- trans,trans-Farnesyl diphosphate <=> beta-Farnesene. trans,trans-Farnesyl diphosphate <=> beta-Farnesene + Diphosphate (R08695, EC 4.2.3.47). Catalysed by epi-isozizaene 5-monooxygenase / beta-farnesene synthase: SLINC_5615.
- Acyl-carrier protein + Malonyl-CoA <=> Malonyl-[acyl-carrier protein]. Malonyl-CoA + Acyl-carrier protein <=> CoA + Malonyl-[acyl-carrier protein] (R01626, EC 2.3.1.39). Catalysed by [acyl-carrier-protein] S-malonyltransferase: SLINC_0931, SLINC_2731, SLINC_6477.
- Ultra-long-chain mono-unsaturated trans-2-enoyl-[acyl-carrier protein] <=> Ultra-long-chain mono-unsaturated acyl-[acyl-carrier protein]. Ultra-long-chain mono-unsaturated acyl-[acyl-carrier protein] + NAD+ <=> Ultra-long-chain mono-unsaturated trans-2-enoyl-[acyl-carrier protein] + NADH + H+ (R13269, EC 1.3.1.118). Catalysed by meromycolic acid enoyl-[acyl-carrier protein] reductase: SLINC_2077.
- Ultra-long-chain di-unsaturated trans-2-enoyl-[acyl-carrier protein] <=> Ultra-long-chain di-unsaturated acyl-[acyl-carrier protein]. Ultra-long-chain di-unsaturated acyl-[acyl-carrier protein] + NAD+ <=> Ultra-long-chain di-unsaturated trans-2-enoyl-[acyl-carrier protein] + NADH + H+ (R13273, EC 1.3.1.118). Catalysed by meromycolic acid enoyl-[acyl-carrier protein] reductase: SLINC_2077.
- Propanoyl-CoA + Malonyl-CoA <=> 3,5,7,9,11,13,15,17,19-Nonaoxo-henicosanoyl-[acp]. Propanoyl-CoA + 9 Malonyl-CoA + Acyl-carrier protein <=> 3,5,7,9,11,13,15,17,19-Nonaoxo-henicosanoyl-[acp] + 9 CO2 + 9 CoA (R06644, EC 2.3.1.-). Catalysed by minimal PKS ketosynthase (KS/KS alpha): SLINC_6895; minimal PKS chain-length factor (CLF/KS beta): SLINC_6894; minimal PKS acyl carrier protein: SLINC_6893.
- 7,9,12-Decaketide intermediate 4 <=> 7,9,12-Decaketide intermediate 5. 7,9,12-Decaketide intermediate 4 + NADPH + H+ <=> 7,9,12-Decaketide intermediate 5 + NADP+ (R09264, EC 1.1.1.-). Catalysed by ketoreductase: SLINC_6892.
- Acetyl-CoA <=> Malonyl-CoA. ATP + Acetyl-CoA + HCO3- <=> ADP + Orthophosphate + Malonyl-CoA (R00742, EC 6.4.1.2). Catalysed by acetyl-CoA/propionyl-CoA/long-chain acyl-CoA carboxylase, biotin carboxylase, biotin carboxyl carrier protein: SLINC_5305.
- Acetaldehyde <=> Acetate. Acetaldehyde + NAD+ + H2O <=> Acetate + NADH + H+ (R00710, EC 1.2.1.3). Catalysed by aldehyde dehydrogenase (NAD+): SLINC_0085, SLINC_0529, SLINC_0879, SLINC_1944, SLINC_2658, SLINC_4743, SLINC_5296.
- Acetate <=> Acetyl-CoA. ATP + Acetate + CoA <=> AMP + Diphosphate + Acetyl-CoA (R00235, EC 6.2.1.1). Catalysed by acetyl-CoA synthetase: SLINC_4682, SLINC_6730.
- Propanoyl-CoA + Acetyl-CoA <=> 2-Methylacetoacetyl-CoA. Propanoyl-CoA + Acetyl-CoA <=> CoA + 2-Methylacetoacetyl-CoA (R00927, EC 2.3.1.16). Catalysed by acetyl-CoA acyltransferase: SLINC_1511, SLINC_2347, SLINC_2674, SLINC_6407.
- cis-beta-D-Glucosyl-2-hydroxycinnamate <=> cis-2-Hydroxycinnamate. cis-beta-D-Glucosyl-2-hydroxycinnamate + H2O <=> cis-2-Hydroxycinnamate + D-Glucose (R04998, EC 3.2.1.21). Catalysed by beta-glucosidase: SLINC_1502, SLINC_2738, SLINC_3375, SLINC_5968, SLINC_6100, SLINC_6473, SLINC_6734, SLINC_8125; beta-glucosidase: SLINC_0194, SLINC_2922, SLINC_3224, SLINC_8188.
- Acetaldehyde <=> Acetate. Acetaldehyde + NADP+ + H2O <=> Acetate + NADPH + H+ (R00711, EC 1.2.1.-). Catalysed by aldehyde dehydrogenase: SLINC_1298.
- Malonyl-CoA <=> Dodecanoyl-[acyl-carrier protein]. Malonyl-CoA + Acetyl-CoA <=> Dodecanoyl-[acyl-carrier protein] (R11671). Catalysed by 3-oxoacyl-[acyl-carrier protein] reductase: SLINC_0383, SLINC_0406, SLINC_1114, SLINC_1464, SLINC_1524, SLINC_2078, SLINC_2096, SLINC_4418, SLINC_4915, SLINC_6168, SLINC_6428, SLINC_6785; [acyl-carrier-protein] S-malonyltransferase: SLINC_0931, SLINC_2731, SLINC_6477.
- L-Aspartate <=> Oxaloacetate. L-Aspartate + 2-Oxoglutarate <=> Oxaloacetate + L-Glutamate (R00355, EC 2.6.1.1). Catalysed by aspartate aminotransferase: SLINC_0240, SLINC_5015, SLINC_8319.
- Phosphoenolpyruvate + Glycerone <=> Pyruvate + Glycerone phosphate (R01012, EC 2.7.1.121). Catalysed by phosphoenolpyruvate---glycerone phosphotransferase subunit DhaK: SLINC_0754.
- Glycerone phosphate <=> sn-Glycerol 1-phosphate. sn-Glycerol 1-phosphate + NAD+ <=> Glycerone phosphate + NADH + H+ (R05679, EC 1.1.1.261). Catalysed by glycerol-1-phosphate dehydrogenase [NAD(P)+]: SLINC_7191.
- Glycerone phosphate <=> sn-Glycerol 1-phosphate. sn-Glycerol 1-phosphate + NADP+ <=> Glycerone phosphate + NADPH + H+ (R05680, EC 1.1.1.261). Catalysed by glycerol-1-phosphate dehydrogenase [NAD(P)+]: SLINC_7191.
- Pyruvate <=> Phosphoenolpyruvate. ATP + Pyruvate <=> ADP + Phosphoenolpyruvate (R00200, EC 2.7.1.40). Catalysed by pyruvate kinase: SLINC_2330, SLINC_5814.
- Pyruvate <=> Acetyl-CoA. Pyruvate + CoA + NAD+ <=> Acetyl-CoA + CO2 + NADH + H+ (R00209, EC 1.2.1.104). Catalysed by pyruvate dehydrogenase E1 component: SLINC_2518, SLINC_2718; dihydrolipoyl dehydrogenase: SLINC_0022, SLINC_0678, SLINC_2514; pyruvate dehydrogenase E2 component (dihydrolipoyllysine-residue acetyltransferase): SLINC_2515.
- Pyruvate <=> Acetyl-CoA. 2 Reduced ferredoxin + Acetyl-CoA + CO2 + 2 H+ <=> 2 Oxidized ferredoxin + Pyruvate + CoA (R01196, EC 1.2.7.11). Catalysed by 2-oxoglutarate/2-oxoacid ferredoxin oxidoreductase subunit alpha: SLINC_4984; 2-oxoglutarate/2-oxoacid ferredoxin oxidoreductase subunit beta: SLINC_4983.
- Oxaloacetate <=> Phosphoenolpyruvate. GTP + Oxaloacetate <=> GDP + Phosphoenolpyruvate + CO2 (R00431, EC 4.1.1.32). Catalysed by phosphoenolpyruvate carboxykinase (GTP): SLINC_5360.
- Oxaloacetate <=> Phosphoenolpyruvate. ITP + Oxaloacetate <=> IDP + Phosphoenolpyruvate + CO2 (R00726, EC 4.1.1.32). Catalysed by phosphoenolpyruvate carboxykinase (GTP): SLINC_5360.
- 4-Coumarate <=> 4-Hydroxystyrene. 4-Coumarate <=> 4-Hydroxystyrene + CO2 (R02952, EC 4.1.1.102). Catalysed by flavin prenyltransferase: SLINC_4905.
- Sinapyl alcohol <=> Syringyl lignin (R03919, EC 1.11.1.21). Catalysed by catalase-peroxidase: SLINC_6316.
- Dopamine <=> 3,4-Dihydroxyphenylacetaldehyde. Dopamine + H2O + Oxygen <=> 3,4-Dihydroxyphenylacetaldehyde + Ammonia + Hydrogen peroxide (R04300, EC 1.4.3.21). Catalysed by primary-amine oxidase: SLINC_6562.
- L-Tyrosine <=> 3,4-Dihydroxy-L-phenylalanine. L-Tyrosine + Oxygen <=> 3,4-Dihydroxy-L-phenylalanine + H2O (R00731, EC 1.14.18.1). Catalysed by tyrosinase: SLINC_0493, SLINC_3116, SLINC_6310.
- L-Tyrosine <=> 3-(4-Hydroxyphenyl)pyruvate. L-Tyrosine + 2-Oxoglutarate <=> 3-(4-Hydroxyphenyl)pyruvate + L-Glutamate (R00734, EC 2.6.1.1, 2.6.1.9). Catalysed by aspartate aminotransferase: SLINC_0240, SLINC_5015, SLINC_8319; histidinol-phosphate aminotransferase: SLINC_2124, SLINC_2382, SLINC_4217.
- Tyramine <=> Dopamine. Tyramine + Oxygen + NADH + H+ <=> Dopamine + NAD+ + H2O (R02383, EC 1.14.18.1). Catalysed by tyrosinase: SLINC_0493, SLINC_3116, SLINC_6310.
- L-Tyrosine <=> 3,4-Dihydroxy-L-phenylalanine. L-Tyrosine + Hydrogen peroxide <=> 3,4-Dihydroxy-L-phenylalanine + H2O (R12611, EC 1.11.2.6). Catalysed by L-tyrosine peroxygenase: SLINC_0235.
- Coniferyl alcohol <=> Guaiacyl lignin (R02596, EC 1.11.1.21). Catalysed by catalase-peroxidase: SLINC_6316.
- 4-Coumaryl alcohol <=> p-Hydroxyphenyl lignin (R04007, EC 1.11.1.21). Catalysed by catalase-peroxidase: SLINC_6316.
- Isopentenyl diphosphate + Geranyl diphosphate <=> 2-cis,6-trans-Farnesyl diphosphate. Geranyl diphosphate + Isopentenyl diphosphate <=> 2-cis,6-trans-Farnesyl diphosphate + Diphosphate (R08528, EC 2.5.1.68). Catalysed by short-chain Z-isoprenyl diphosphate synthase: SLINC_5413.
- Dimethylallyl diphosphate <=> tRNA containing 6-isopentenyladenosine. Dimethylallyl diphosphate + tRNA adenine <=> Diphosphate + tRNA containing 6-isopentenyladenosine (R01122, EC 2.5.1.75). Catalysed by tRNA dimethylallyltransferase: SLINC_6201.
- Dimethylallyl diphosphate <=> 1-Hydroxy-2-methyl-2-butenyl 4-diphosphate. Dimethylallyl diphosphate + 2 Oxidized ferredoxin + H2O <=> 1-Hydroxy-2-methyl-2-butenyl 4-diphosphate + 2 Reduced ferredoxin + 2 H+ (R08210, EC 1.17.7.4). Catalysed by 4-hydroxy-3-methylbut-2-en-1-yl diphosphate reductase: SLINC_5440.
- Chorismate <=> 3-[(1-Carboxyvinyl)oxy]benzoate. Chorismate <=> 3-[(1-Carboxyvinyl)oxy]benzoate + H2O (R10666, EC 4.2.1.151). Catalysed by chorismate dehydratase: SLINC_4930.
- 3-[(1-Carboxyvinyl)oxy]benzoate <=> 6-Amino-6-deoxyfutalosine. S-Adenosyl-L-methionine + 3-[(1-Carboxyvinyl)oxy]benzoate + H2O <=> 6-Amino-6-deoxyfutalosine + L-Methionine + HCO3- (R10667, EC 2.5.1.120). Catalysed by aminodeoxyfutalosine synthase: SLINC_4907.
- Dehypoxanthine futalosine <=> Cyclic dehypoxanthine futalosine. Dehypoxanthine futalosine + S-Adenosyl-L-methionine <=> Cyclic dehypoxanthine futalosine + 5'-Deoxyadenosine + L-Methionine (R08588, EC 1.21.98.1). Catalysed by cyclic dehypoxanthinyl futalosine synthase: SLINC_4933.
- Cyclic dehypoxanthine futalosine <=> 1,4-Dihydroxy-6-naphthoate. Cyclic dehypoxanthine futalosine <=> 1,4-Dihydroxy-6-naphthoate + Glycerone (R08589, EC 4.1.99.29). Catalysed by 5,8-dihydroxy-2-naphthoate synthase: SLINC_3824.
- Menaquinone <=> Menaquinol. Menaquinone + H+ + NADH <=> Menaquinol + NAD+ (R02964, EC 1.6.5.2). Catalysed by NAD(P)H dehydrogenase (quinone): SLINC_4980.
- 6-Amino-6-deoxyfutalosine <=> Futalosine. 6-Amino-6-deoxyfutalosine + H2O <=> Futalosine + Ammonia (R10695, EC 3.5.4.40). Catalysed by aminodeoxyfutalosine deaminase: SLINC_6084.
- Futalosine <=> Dehypoxanthine futalosine. Futalosine + H2O <=> Dehypoxanthine futalosine + Hypoxanthine (R08587, EC 3.2.2.26). Catalysed by futalosine hydrolase: SLINC_3823.
- 2,3-Dihydroxybenzoate <=> Enterochelin. 6 ATP + 3 2,3-Dihydroxybenzoate + 3 L-Serine <=> Enterochelin + 6 AMP + 6 Diphosphate (R07644, EC 6.3.2.14). Catalysed by enterobactin synthetase component D / holo-[acyl-carrier protein] synthase: SLINC_7091; 2,3-dihydroxybenzoate---[aryl-carrier protein] ligase: SLINC_1330; L-serine---[L-seryl-carrier protein] ligase: SLINC_5894.
- Isochorismate <=> Salicylate. Isochorismate <=> Salicylate + Pyruvate (R06602, EC 4.2.99.21). Catalysed by salicylate synthetase: SLINC_1329.
- Phylloquinol <=> Phylloquinone. Phylloquinone + NADH + H+ <=> Phylloquinol + NAD+ (R03816, EC 1.6.5.2). Catalysed by NAD(P)H dehydrogenase (quinone): SLINC_4980.
- L-Valine <=> 3-Methyl-2-oxobutanoic acid. L-Valine + Pyruvate <=> 3-Methyl-2-oxobutanoic acid + L-Alanine (R01215, EC 2.6.1.66). Catalysed by alanine-synthesizing transaminase: SLINC_5366, SLINC_6754.
- L-Valine <=> 3-Methyl-2-oxobutanoic acid. L-Valine + H2O + NAD+ <=> 3-Methyl-2-oxobutanoic acid + Ammonia + NADH + H+ (R01434, EC 1.4.1.23). Catalysed by valine dehydrogenase (NAD+): SLINC_4065.
- 2-Oxoglutarate <=> Succinyl-CoA. 2 Reduced ferredoxin + Succinyl-CoA + CO2 + 2 H+ <=> 2 Oxidized ferredoxin + 2-Oxoglutarate + CoA (R01197, EC 1.2.7.11, 1.2.7.3). Catalysed by 2-oxoglutarate/2-oxoacid ferredoxin oxidoreductase subunit alpha: SLINC_4984; 2-oxoglutarate/2-oxoacid ferredoxin oxidoreductase subunit beta: SLINC_4983.
- 2-Oxoglutarate <=> Succinyl-CoA. 2-Oxoglutarate + CoA + NAD+ <=> Succinyl-CoA + CO2 + NADH + H+ (R08549, EC 1.2.1.105). Catalysed by dihydrolipoyl dehydrogenase: SLINC_0022, SLINC_0678, SLINC_2514; multifunctional 2-oxoglutarate metabolism enzyme: SLINC_5684.
- L-Glutamate <=> 2-Oxoglutarate. 2 L-Glutamate + NADP+ <=> L-Glutamine + 2-Oxoglutarate + NADPH + H+ (R00114, EC 1.4.1.13). Catalysed by glutamate synthase (NADPH) large chain: SLINC_2355; glutamate synthase (NADPH) small chain: SLINC_2283, SLINC_2354.
- L-Glutamate <=> L-Glutamyl 5-phosphate. ATP + L-Glutamate <=> ADP + L-Glutamyl 5-phosphate (R00239, EC 2.7.2.11). Catalysed by glutamate 5-kinase: SLINC_2985.
- L-Glutamate <=> N-Acetyl-L-glutamate. Acetyl-CoA + L-Glutamate <=> CoA + N-Acetyl-L-glutamate (R00259, EC 2.3.1.1). Catalysed by amino-acid N-acetyltransferase: SLINC_4786; glutamate N-acetyltransferase / amino-acid N-acetyltransferase: SLINC_1774; N-acetylglutamate synthase: SLINC_5516.
- N-Acetyl-L-glutamate <=> N-Acetyl-L-glutamate 5-phosphate. ATP + N-Acetyl-L-glutamate <=> ADP + N-Acetyl-L-glutamate 5-phosphate (R02649, EC 2.7.2.8). Catalysed by acetylglutamate kinase: SLINC_1773.
- L-Glutamate + L-Aspartate 4-semialdehyde <=> 2-Oxoglutarate + L-2,4-Diaminobutanoate (R06977, EC 2.6.1.76). Catalysed by diaminobutyrate-2-oxoglutarate transaminase: SLINC_2133, SLINC_6209.
- Links L-2,4-Diaminobutanoate and 1,3-Diaminopropane. L-2,4-Diaminobutanoate <=> 1,3-Diaminopropane + CO2 (R07650, EC 4.1.1.86). Catalysed by L-2,4-diaminobutyrate decarboxylase: SLINC_2334.
- Uroporphyrinogen I <=> Coproporphyrinogen I. Uroporphyrinogen I <=> Coproporphyrinogen I + 4 CO2 (R04972, EC 4.1.1.37). Catalysed by uroporphyrinogen decarboxylase: SLINC_6416.
- Coproporphyrinogen III <=> Coproporphyrin III. Coproporphyrinogen III + 3 Oxygen <=> Coproporphyrin III + 3 Hydrogen peroxide (R04178, EC 1.3.3.15). Catalysed by protoporphyrinogen/coproporphyrinogen III oxidase: SLINC_6445.
- Protoporphyrin <=> Magnesium protoporphyrin. ATP + Protoporphyrin + Magnesium cation + H2O <=> ADP + Orthophosphate + Magnesium protoporphyrin + 2 H+ (R03877, EC 6.6.1.1). Catalysed by magnesium chelatase subunit D: SLINC_2114, SLINC_5681; magnesium chelatase subunit I: SLINC_5680.
- Heme <=> Heme O. Heme + H2O + trans,trans-Farnesyl diphosphate <=> Heme O + Diphosphate (R07411, EC 2.5.1.141). Catalysed by heme o synthase: SLINC_2230.
- Heme O <=> Heme A. Heme O + H2O + 2 Acceptor <=> Heme A + 2 Reduced acceptor (R07412, EC 1.17.99.9). Catalysed by heme a synthase: SLINC_2227.
- Heme <=> Biliverdin. Heme + 6 Reduced ferredoxin + 3 Oxygen + 6 H+ <=> Biliverdin + Fe2+ + CO + 6 Oxidized ferredoxin + 3 H2O (R11579, EC 1.14.15.20). Catalysed by heme oxygenase (biliverdin-producing, ferredoxin): SLINC_2594.
- 3-Phospho-D-glycerate <=> 3-Phospho-D-glyceroyl phosphate. ATP + 3-Phospho-D-glycerate <=> ADP + 3-Phospho-D-glyceroyl phosphate (R01512, EC 2.7.2.3). Catalysed by phosphoglycerate kinase: SLINC_2241.
- 3-Phospho-D-glycerate <=> 3-Phosphonooxypyruvate. 3-Phospho-D-glycerate + NAD+ <=> 3-Phosphonooxypyruvate + NADH + H+ (R01513, EC 1.1.1.95). Catalysed by D-3-phosphoglycerate dehydrogenase / 2-oxoglutarate reductase: SLINC_3048, SLINC_5945, SLINC_7491.
- L-Serine <=> Pyruvate. L-Serine <=> Pyruvate + Ammonia (R00220, EC 4.3.1.17, 4.3.1.19). Catalysed by L-serine dehydratase: SLINC_5900; threonine dehydratase: SLINC_0480, SLINC_5343.
- L-Serine <=> O-Phospho-L-serine. O-Phospho-L-serine + H2O <=> L-Serine + Orthophosphate (R00582, EC 3.1.3.3). Catalysed by phosphoserine phosphatase: SLINC_1067, SLINC_2071, SLINC_4233.
- O-Phospho-L-serine <=> 3-Phosphonooxypyruvate. O-Phospho-L-serine + 2-Oxoglutarate <=> 3-Phosphonooxypyruvate + L-Glutamate (R04173, EC 2.6.1.52). Catalysed by phosphoserine aminotransferase: SLINC_3796.
- L-Serine <=> L-Cysteine. L-Serine + Hydrogen sulfide <=> L-Cysteine + H2O (R00891, EC 4.2.1.22). Catalysed by cystathionine beta-synthase: SLINC_3503.
- L-Serine <=> L-Cystathionine. L-Serine + L-Homocysteine <=> L-Cystathionine + H2O (R01290, EC 4.2.1.22). Catalysed by cystathionine beta-synthase: SLINC_3503.
- L-Cystathionine <=> L-Cysteine. L-Cystathionine + H2O <=> L-Cysteine + Ammonia + 2-Oxobutanoate (R01001, EC 4.4.1.1). Catalysed by cystathionine gamma-lyase: SLINC_4229.
- L-Cystathionine <=> L-Homocysteine. L-Cystathionine + H2O <=> L-Homocysteine + Ammonia + Pyruvate (R01286, EC 4.4.1.13). Catalysed by cysteine-S-conjugate beta-lyase: SLINC_7805.
- L-Homocysteine <=> L-Methionine. 5-Methyltetrahydrofolate + L-Homocysteine <=> Tetrahydrofolate + L-Methionine (R00946, EC 2.1.1.13). Catalysed by 5-methyltetrahydrofolate--homocysteine methyltransferase: SLINC_1873, SLINC_5448.
- 2-(2'-Methylthio)ethylmalic acid <=> 3-(2'-Methylthio)ethylmalic acid (R08620, EC 4.2.1.170). Catalysed by 3-isopropylmalate/(R)-2-methylmalate dehydratase large subunit: SLINC_5992.
- 2-Oxo-5-methylthiopentanoic acid <=> Homomethionine. 2-Oxo-5-methylthiopentanoic acid + L-Amino acid <=> Homomethionine + 2-Oxo acid (R08622, EC 2.6.1.-). Catalysed by branched-chain amino acid aminotransferase: SLINC_1734, SLINC_5962.
- L-Homocysteine <=> L-Methionine. 5-Methyltetrahydropteroyltri-L-glutamate + L-Homocysteine <=> Tetrahydropteroyltri-L-glutamate + L-Methionine (R04405, EC 2.1.1.14). Catalysed by 5-methyltetrahydropteroyltriglutamate--homocysteine methyltransferase: SLINC_7606.
- L-Homocysteine <=> L-Methionine. S-Methyl-L-methionine + L-Homocysteine <=> 2 L-Methionine (R11063, EC 2.1.1.10). Catalysed by homocysteine S-methyltransferase: SLINC_6636.
- D-Glycerate <=> 2-Phospho-D-glycerate. D-Glycerate + ATP <=> 2-Phospho-D-glycerate + ADP (R08572, EC 2.7.1.165). Catalysed by glycerate 2-kinase: SLINC_2476, SLINC_6858.
- 2-Phospho-D-glycerate <=> Phosphoenolpyruvate. 2-Phospho-D-glycerate <=> Phosphoenolpyruvate + H2O (R00658, EC 4.2.1.11). Catalysed by enolase 1/2/3: SLINC_3517, SLINC_7486, SLINC_8262.
- 2-Phospho-D-glycerate <=> 3-Phospho-D-glycerate (R01518, EC 5.4.2.11). Catalysed by 2,3-bisphosphoglycerate-dependent phosphoglycerate mutase: SLINC_3911.
- Ammonia <=> L-Glutamine. L-Glutamine + H2O <=> L-Glutamate + Ammonia (R00256, EC 3.5.1.2, 6.3.5.5). Catalysed by glutaminase: SLINC_0801; carbamoyl-phosphate synthase large subunit: SLINC_1665; carbamoyl-phosphate synthase small subunit: SLINC_1666; phosphoribosylformylglycinamidine synthase subunit PurQ / glutaminase: SLINC_4074.
- Acarbose <=> Acarbose 7IV-phosphate. ATP + Acarbose <=> ADP + Acarbose 7IV-phosphate (R11184, EC 2.7.1.187). Catalysed by acarbose 7IV-phosphotransferase: SLINC_7169.
- L-Proline <=> (S)-1-Pyrroline-5-carboxylate. L-Proline + NAD+ <=> (S)-1-Pyrroline-5-carboxylate + NADH + H+ (R01248, EC 1.5.1.2). Catalysed by pyrroline-5-carboxylate reductase: SLINC_4822.
- L-Proline <=> (S)-1-Pyrroline-5-carboxylate. L-Proline + NADP+ <=> (S)-1-Pyrroline-5-carboxylate + NADPH + H+ (R01251, EC 1.5.1.2). Catalysed by pyrroline-5-carboxylate reductase: SLINC_4822.
- L-Proline <=> (S)-1-Pyrroline-5-carboxylate. L-Proline + Quinone <=> (S)-1-Pyrroline-5-carboxylate + Hydroquinone (R01253, EC 1.5.5.2). Catalysed by proline dehydrogenase: SLINC_5956.
- ATP + Glycerol <=> ADP + sn-Glycerol 3-phosphate (R00847, EC 2.7.1.30). Catalysed by glycerol kinase: SLINC_1584, SLINC_1876.
- Links sn-Glycerol 3-phosphate and Glycerol. sn-Glycerol 3-phosphate + H2O <=> Glycerol + Orthophosphate (R00841, EC 3.1.3.21). Catalysed by glycerol-1-phosphatase: SLINC_2051.
- Links D-Glyceraldehyde and D-Glycerate. D-Glyceraldehyde + NAD+ + H2O <=> D-Glycerate + NADH + H+ (R01752, EC 1.2.1.3). Catalysed by aldehyde dehydrogenase (NAD+): SLINC_0085, SLINC_0529, SLINC_0879, SLINC_1944, SLINC_2658, SLINC_4743, SLINC_5296.
- CDP-diacylglycerol <=> Phosphatidylserine. CDP-diacylglycerol + L-Serine <=> CMP + Phosphatidylserine (R01800, EC 2.7.8.8). Catalysed by CDP-diacylglycerol---serine O-phosphatidyltransferase: SLINC_6866.
